Organism: Homo sapiens
Category: Metabolic

Summary:
A triglyceride (TG, triacylglycerol, TAG, or triacylglyceride) is an ester derived from glycerol and three fatty acids. Triglycerides are the main constituents of body fat in humans and other animals, as well as vegetable fat. They are also present in the blood to enable the bidirectional transference of adipose fat and blood glucose from the liver, and are a major component of human skin oils. (Wikipedia) De novo biosynthesis of triglycerides is also known as the phosphatidic acid pathway, and it is mainly associated with the liver and adipose tissue. All membrane-localized enzymes are coloured dark green in the image. First, dihydroxyacetone phosphate (or glycerone phosphate) from glycolysis is used by the cytosolic enzyme glycerol-3-phosphate dehydrogenase [NAD(+)] to synthesize sn-glycerol 3-phosphate. Second, the mitochondrial outer membrane enzyme glycerol-3-phosphate acyltransferase esterifies an acyl-group to the sn-1 position of sn-glycerol 3-phosphate to form 1-acyl-sn-glycerol 3-phosphate (lysophosphatidic acid or LPA). The next three steps are localized to the endoplasmic reticulum membrane. The enzyme 1-acyl-sn-glycerol-3-phosphate acyltransferase converts LPA into phosphatidic acid (1,2-diacyl-sn-glycerol 3-phosphate) by esterifying an acyl-group to the sn-2 position of the glycerol backbone. Next, magnesium-dependent phosphatidate phosphatase catalyzes the conversion of phosphatidic acid into diacylglycerol. Last, the enzyme diacylglycerol O-acyltransferase synthesizes triacylglycerol from diacylglycerol and a fatty acyl-CoA.

Proteins:
Glycerol-3-phosphate acyltransferase 1, mitochondrial (GPAM, Q9HCL2); Glycerol-3-phosphate dehydrogenase [NAD(+)], cytoplasmic (GPD1, P21695); 1-acyl-sn-glycerol-3-phosphate acyltransferase alpha (AGPAT1, Q99943); Diacylglycerol O-acyltransferase 1 (DGAT1, O75907); Phosphatidate phosphatase LPIN1 (LPIN1, Q14693)

Metabolites:
Coenzyme A; DG(i-24:0/10:0/0:0); Decanoyl-CoA; Dihydroxyacetone phosphate; Glycerol 3-phosphate; Hydrogen Ion; Isotetracosanoyl-CoA; LPA(i-24:0/0:0); NAD; NADH; PA(i-24:0/10:0); Palmityl-CoA; Phosphate; TG(i-24:0/10:0/16:0); Water

Reactions and transport:
1. NADH + Dihydroxyacetone phosphate + Hydrogen Ion => NAD + Glycerol 3-phosphate; catalyst: Glycerol-3-phosphate dehydrogenase [NAD(+)], cytoplasmic (GPD1)
2. Isotetracosanoyl-CoA + Glycerol 3-phosphate => Coenzyme A + LPA(i-24:0/0:0); catalyst: Glycerol-3-phosphate acyltransferase 1, mitochondrial (GPAM)
3. LPA(i-24:0/0:0) + Decanoyl-CoA => Coenzyme A + PA(i-24:0/10:0); catalyst: 1-acyl-sn-glycerol-3-phosphate acyltransferase alpha (AGPAT1)
4. Water + PA(i-24:0/10:0) => DG(i-24:0/10:0/0:0) + Phosphate; catalyst: Phosphatidate phosphatase LPIN1 (LPIN1)
5. Palmityl-CoA + DG(i-24:0/10:0/0:0) => Coenzyme A + TG(i-24:0/10:0/16:0); catalyst: Diacylglycerol O-acyltransferase 1 (DGAT1)

Linked pathways:
Glycolysis via Dihydroxyacetone phosphate

References:
PMID 18238778, PMID 21873652, PMID 16214399, PMID 8944226, PMID 24549054, PMID 7772607, PMID 14702039, PMID 17974005

Pathway: De Novo Triacylglycerol Biosynthesis TG(i-24:0/10:0/16:0) (SMP0042455, PW043359)